Tyrosine metabolism in Campylobacter jejuni subsp. doylei (strain ATCC BAA-1458 / RM4099 / 269.97)
Subsystem of Path2Models BMID000000141458, a genome-scale metabolic model of Campylobacter jejuni subsp. doylei (strain ATCC BAA-1458 / RM4099 / 269.97). It holds 3 reactions and 2 genes.
The model assigns no subsystems; reactions are grouped by the KEGG pathway of their KEGG reaction, so a group may be only a fragment of its pathway. Arrows are two-way because the pipeline did not curate directions.

1. L-tyrosine:2-oxoglutarate aminotransferase (MNXR32524_i), EC 2.6.1.1, 2.6.1.5, 2.6.1.57, 2.6.1.9
   2-oxoglutarate + L-tyrosine zwitterion <=> 3-(4-hydroxyphenyl)pyruvate + L-glutamate  (intracellular)
   Genes: JJD26997_1250 or JJD26997_1646

2. L-Tyrosine:oxygen oxidoreductase (deaminating) (MNXR14134_i), EC 1.4.3.2
   H(+) + H2O + dioxygen + L-tyrosine zwitterion <=> H(+) + NH4(+) + 3-(4-hydroxyphenyl)pyruvate + hydrogen peroxide  (intracellular)
   Genes: JJD26997_1250 or JJD26997_1646

3. L-tyrosine:pyruvate aminotransferase (MNXR18726_i), EC 2.6.1.58
   pyruvate + L-tyrosine zwitterion <=> 3-(4-hydroxyphenyl)pyruvate + L-alanine zwitterion  (intracellular)
   Genes: JJD26997_1250 or JJD26997_1646